# beta-Alanine metabolism - Rhodococcus sp. 2G
KEGG pathway rhzg00410
Organism: Rhodococcus sp. 2G (Prokaryotes > Bacteria > Actinomycetota > Rhodococcus)
Genes are placed on KEGG's reference pathway by orthology. The organism may not use every step.
Only part of this genome's gene assignments is listed here.
Class: Metabolism > Metabolism of other amino acids

## Reactions
  Propenoyl-CoA <=> 3-Hydroxypropionyl-CoA. 3-Hydroxypropionyl-CoA <=> Propenoyl-CoA + H2O (R03045, EC 4.2.1.17). Catalysed by enoyl-CoA hydratase: BO226_15735.
  L-Aspartate => beta-Alanine. L-Aspartate <=> beta-Alanine + CO2 (R00489, EC 4.1.1.11). Catalysed by aspartate 1-decarboxylase: BO226_23145.
